One subsystem of Path2Models BMID000000141945, a genome-scale metabolic model of Waddlia chondrophila (strain ATCC VR-1470 / WSU 86-1044): 10 reactions and 5 genes.
The model assigns no subsystems; reactions are grouped by the KEGG pathway of their KEGG reaction, so a group may be only a fragment of its pathway. Arrows are two-way because the pipeline did not curate directions.

reaction | equation | compartment | EC | gene rule | PMID
Biotinyl-5'-AMP:apo-[carboxylase] ligase (AMP-forming) | H(+) + AMP + Holo-[carboxylase] <-> biotinyl-5'-AMP + Apo-[carboxylase] | intracellular | 6.3.4.10, 6.3.4.11, 6.3.4.15, 6.3.4.9 | wcw_0301 | -
biotin:CoA ligase (AMP-forming) | H(+) + ATP + biotin <-> diphosphate(3-) + biotinyl-5'-AMP | intracellular | 6.2.1.11, 6.3.4.10, 6.3.4.11, 6.3.4.15, 6.3.4.9 | wcw_0301 | -
3-hydroxyglutaryl-[acp]-methyl-ester:NADP+ oxidoreductase | H(+) + NADPH + 3-Ketoglutaryl-[acp] methyl ester <-> NADP(+) + 3-Hydroxyglutaryl-[acp] methyl ester | intracellular | 1.1.1.100 | wcw_1187 | -
3-hydroxyglutaryl-[acp]-methyl-ester hydro-lyase | H2O + Enoylglutaryl-[acp] methyl ester <-> 3-Hydroxyglutaryl-[acp] methyl ester | intracellular | 4.2.1.59 | wcw_1509 | -
glutaryl-[acp]-methyl-ester:NADP+ oxidoreductase | H(+) + NADPH + Enoylglutaryl-[acp] methyl ester <-> NADP(+) + Glutaryl-[acp] methyl ester | intracellular | 1.3.1.10 | wcw_0642 | -
glutaryl-[acp]-methyl-ester:malonyl-[acyl-carrier protein] C-acyltransferase (decarboxylating) | CO(2) + holo-[acyl-carrier protein] + 3-Ketopimeloyl-[acp] methyl ester <-> carboxyacetyl-[acyl-carrier protein] + Glutaryl-[acp] methyl ester | intracellular | 2.3.1.179, 2.3.1.41 | wcw_1374 | -
malonyl-[acyl-carrier protein]-methyl-ester:malonyl-[acyl-carrier protein] C-acyltransferase | CO(2) + holo-[acyl-carrier protein] + 3-Ketoglutaryl-[acp] methyl ester <-> carboxyacetyl-[acyl-carrier protein] + Malonyl-[acp] methyl ester | intracellular | 2.3.1.179, 2.3.1.41 | wcw_1374 | -
3-hydroxypimeloyl-[acp]-methyl-ester:NADP+ oxidoreductase | H(+) + NADPH + 3-Ketopimeloyl-[acp] methyl ester <-> NADP(+) + 3-Hydroxypimeloyl-[acp] methyl ester | intracellular | 1.1.1.100 | wcw_1187 | -
3-hydroxypimeloyl-[acp]-methyl-ester hydro-lyase | H2O + Enoylpimeloyl-[acp] methyl ester <-> 3-Hydroxypimeloyl-[acp] methyl ester | intracellular | 4.2.1.59 | wcw_1509 | -
pimelyl-[acyl-carrier protein]-methyl-ester:NADP+ oxidoreductase | H(+) + NADPH + Enoylpimeloyl-[acp] methyl ester <-> Pimelyl-[acyl-carrier protein] methyl ester + NADP(+) | intracellular | 1.3.1.10 | wcw_0642 | -

Genes: wcw_0301, wcw_1187, wcw_1509, wcw_0642, wcw_1374

Subsystem: Biotin metabolism